Anthocyanin biosynthesis in Lacticaseibacillus rhamnosus
Subsystem of Lactobacillus rhamnosus strain Lr032 (Tjmoutinho/Lactobacillus), a genome-scale metabolic model of Lacticaseibacillus rhamnosus. It holds 6 reactions and 1 gene.
The model file names no subsystems; reactions are grouped by the subsystem or pathway that their identifiers have in BiGG, VMH, KEGG or MetaCyc, so a group may be only a fragment of its pathway.

- 4-Coumaroyl-CoA + Pelargonin <-> CoA + Pelargonidin 3-O-beta-D-glucoside 5-O-(6-coumaroyl-beta-D-glucoside) in the cytosol. hydroxycinnamoyl-CoA:anthocyanidin 3,5-diglucoside 5-O-glucoside-6'''-O-hydroxycinnamoyltransferase (EC 2.3.1.153), encoded by 47715__SBML_DOTaSBML_DOT__peg_._2074.
- Caffeoyl-CoA + Cyanin <-> CoA + Cyanidin 3-glucoside 5-caffeoylglucoside in the cytosol. hydroxycinnamoyl-CoA:anthocyanidin 3,5-diglucoside 5-O-glucoside-6'''-O-hydroxycinnamoyltransferase (EC 2.3.1.153), encoded by 47715__SBML_DOTaSBML_DOT__peg_._2074.
- Caffeoyl-CoA + Delphin <-> CoA + Delphinidin 3-glucoside 5-caffoyl-glucoside in the cytosol. hydroxycinnamoyl-CoA:anthocyanidin 3,5-diglucoside 5-O-glucoside-6'''-O-hydroxycinnamoyltransferase (EC 2.3.1.153), encoded by 47715__SBML_DOTaSBML_DOT__peg_._2074.
- 4-Coumaroyl-CoA + Delphin <-> CoA + Delphinidin 3-O-beta-D-glucoside 5-O-(6-coumaroyl-beta-D-glucoside) in the cytosol. hydroxycinnamoyl-CoA:anthocyanidin 3,5-diglucoside 5-O-glucoside-6'''-O-hydroxycinnamoyltransferase (EC 2.3.1.153), encoded by 47715__SBML_DOTaSBML_DOT__peg_._2074.
- Caffeoyl-CoA + Pelargonin <-> CoA + Pelargonidin 3-glucoside 5-caffeoylglucoside in the cytosol. hydroxycinnamoyl-CoA:anthocyanidin 3,5-diglucoside 5-O-glucoside-6'''-O-hydroxycinnamoyltransferase (EC 2.3.1.153), encoded by 47715__SBML_DOTaSBML_DOT__peg_._2074.
- 4-Coumaroyl-CoA + Cyanin <-> CoA + Cyanidin 3-O-beta-D-glucoside 5-O-(6-coumaroyl-beta-D-glucoside) in the cytosol. hydroxycinnamoyl-CoA:anthocyanidin 3,5-diglucoside 5-O-glucoside-6'''-O-hydroxycinnamoyltransferase (EC 2.3.1.153), encoded by 47715__SBML_DOTaSBML_DOT__peg_._2074.